iEint (maureencarey/paradigm): Inositol phosphate metabolism
Organism: an organism or community that the file does not name
4 reactions and 8 genes.
The model file names no subsystems; reactions are grouped by the subsystem or pathway that their identifiers have in BiGG, VMH, KEGG or MetaCyc, so a group may be only a fragment of its pathway.

reaction | equation | compartment | EC | gene rule | PMID
Phosphatidylinositol 3-kinase | ATP + 1-phosphatidyl-1D-myo-inositol(1-) -> ADP + H+ + 1-phosphatidyl-1D-myo-inositol 3-phosphate(3-) | cytoplasm | 2.7.1.137, 2.7.1.154 | Eint_100530 | -
Phosphatidylinositol 3-phosphate 5-kinase | ATP + 1-phosphatidyl-1D-myo-inositol 3-phosphate(3-) -> ADP + H+ + 1-phosphatidyl-1D-myo-inositol 3,5-bisphosphate(5-) | cytoplasm | 2.7.1.150 | Eint_020450 or Eint_060430 or Eint_060920 or Eint_100180 | -
Phosphatidylinositol-3,4,5-trisphosphate 3-phosphatase | H2O + 1-phosphatidyl-1D-myo-inositol 3,4,5-trisphosphate(7-) -> Phosphatidylinositol 4,5-bisphosphate + Phosphate | cytoplasm | 3.1.3.67 | Eint_101200 | -
Phosphatidylinositol-4,5-bisphosphate 5-phosphatase | H2O + Phosphatidylinositol 4,5-bisphosphate -> 1-phosphatidyl-1D-myo-inositol 4-phosphate(3-) + Phosphate | cytoplasm | 3.1.3.36 | Eint_081400 or Eint_101320 | -

Genes: Eint_020450, Eint_060430, Eint_060920, Eint_100180, Eint_081400, Eint_101320, Eint_100530, Eint_101200